Vitamin B6 metabolism in Eubacterium sp. CAG:86
Subsystem of 1262895.0 (lanl/friendlyNets), a genome-scale metabolic model of Eubacterium sp. CAG:86. It holds 5 reactions and 3 genes.
The model file names no subsystems; reactions are grouped by the subsystem or pathway that their identifiers have in BiGG, VMH, KEGG or MetaCyc, so a group may be only a fragment of its pathway.

1. ATP:pyridoxal 5'-phosphotransferase (rxn00124_c0), EC 2.7.1.35
   Pyridoxal + ATP => Pyridoxal phosphate + ADP + H+  (cytosol)
   Genes: CCX83189.1

2. O-Phospho-4-hydroxy-L-threonine phospho-lyase (adding water) (rxn03446_c0), EC 4.2.3.1
   4-(Phosphonooxy)-threonine + H2O => 4-Hydroxy-L-threonine + Phosphate  (cytosol)
   Genes: CCX83145.1

3. ATP:pyridoxine 5'-phosphotransferase (rxn01396_c0), EC 2.7.1.-, 2.7.1.35
   Pyridoxol + ATP => Pyridoxine phosphate + ADP + H+  (cytosol)
   Genes: CCX83189.1

4. ATP:pyridoxal 5'-phosphotransferase (rxn01807_c0), EC 2.7.1.35
   PM + ATP => Pyridoxamine phosphate + ADP + H+  (cytosol)
   Genes: CCX83189.1

5. O-Phospho-4-hydroxy-L-threonine:2-oxoglutarate aminotransferase (rxn03445_c0), EC 2.6.1.52
   2-Oxoglutarate + 4-(Phosphonooxy)-threonine <=> 2-Oxo-3-hydroxy-4-phosphobutanoate + L-Glutamate  (cytosol)
   Genes: CCX85036.1